# Metabolic pathways - Acinetobacter gyllenbergii (part 8 of 8)
KEGG pathway agyl01100
Organism: Acinetobacter gyllenbergii (Prokaryotes > Bacteria > other Gammaproteobacteria > Acinetobacter)
Projected from a reference pathway through KEGG orthologs, so not all of it need apply to this organism.

## Further reactions
* Cys-Gly <=> Glycine + L-Cysteine. Cys-Gly + H2O <=> L-Cysteine + Glycine (R00899, EC 3.4.11.1, 3.4.11.2, 3.4.13.-). Catalysed by leucyl aminopeptidase: FPL18_05600; aminopeptidase N: pepN (FPL18_14050); dipeptidase D: FPL18_17995.
* Glutathione <=> R-S-Glutathione. RX + Glutathione <=> Halide + R-S-Glutathione (R03522, EC 2.5.1.18). Catalysed by glutathione S-transferase: FPL18_01845, FPL18_04720, FPL18_06115, FPL18_07685, FPL18_10260, FPL18_14615, FPL18_18555.
* R-S-Cysteinylglycine <=> S-Substituted L-cysteine. R-S-Cysteinylglycine + H2O <=> S-Substituted L-cysteine + Glycine (R04951, EC 3.4.11.1, 3.4.11.2, 3.4.13.-). Catalysed by leucyl aminopeptidase: FPL18_05600; aminopeptidase N: pepN; dipeptidase D: FPL18_17995.
* Glutathione disulfide <=> Glutathione. 2 Glutathione + NADP+ <=> Glutathione disulfide + NADPH + H+ (R00115, EC 1.8.1.7). Catalysed by glutathione reductase (NADPH): gorA (FPL18_15680).
* Glutathione disulfide <=> Glutathione. Hydrogen peroxide + 2 Glutathione <=> Glutathione disulfide + 2 H2O (R00274, EC 1.11.1.9). Catalysed by glutathione peroxidase: FPL18_06020, FPL18_07765, FPL18_14470.
* L-Fuculose 1-phosphate <=> Glycerone phosphate. L-Fuculose 1-phosphate <=> Glycerone phosphate + (S)-Lactaldehyde (R02262, EC 4.1.2.17). Catalysed by L-fuculose-phosphate aldolase: FPL18_01825.
* Nitroalkane <=> Nitrite. Ethylnitronate + Oxygen + Reduced FMN <=> Acetaldehyde + Nitrite + FMN + H2O (R00025, EC 1.13.12.16). Catalysed by nitronate monooxygenase: FPL18_11950, FPL18_16635.
* (R)-Malate <=> Pyruvate. (R)-Malate + NAD+ <=> Pyruvate + CO2 + NADH + H+ (R00215, EC 1.1.1.83). Catalysed by tartrate dehydrogenase/decarboxylase / D-malate dehydrogenase: FPL18_19195.
* L-Asparagine <=> L-Aspartate. L-Asparagine + H2O <=> L-Aspartate + Ammonia (R00485, EC 3.5.1.1). Catalysed by L-asparaginase: FPL18_04600.
* Formamide <=> Ammonia. Formamide + H2O <=> Formate + Ammonia (R00524, EC 3.5.1.49). Catalysed by formamidase: FPL18_13435.
* ITP <=> IMP. ITP + H2O <=> IMP + Diphosphate (R00720, EC 3.6.1.66). Catalysed by XTP/dITP diphosphohydrolase: rdgB; nucleoside triphosphate diphosphatase: mazG.
* ITP <=> IDP. ATP + IDP <=> ADP + ITP (R00722, EC 2.7.4.6). Catalysed by nucleoside-diphosphate kinase: FPL18_09915.
* Ethanol <=> Acetaldehyde. Ethanol + NADP+ <=> Acetaldehyde + NADPH + H+ (R00746, EC 1.1.1.2). Catalysed by alcohol/geraniol dehydrogenase (NADP+): FPL18_07250.
* Ethanol <=> Acetaldehyde. Ethanol + NAD+ <=> Acetaldehyde + NADH + H+ (R00754, EC 1.1.1.1). Catalysed by S-(hydroxymethyl)glutathione dehydrogenase / alcohol dehydrogenase: FPL18_16885.
* ADP-ribose <=> D-Ribose 5-phosphate. ADP-ribose + H2O <=> AMP + D-Ribose 5-phosphate (R01054, EC 3.6.1.13, 3.6.1.-). Catalysed by ADP-ribose diphosphatase: FPL18_05490.
* O-Acetyl-L-homoserine <=> L-Homocysteine. O-Acetyl-L-homoserine + Hydrogen sulfide <=> L-Homocysteine + Acetate (R01287, EC 2.5.1.49). Catalysed by O-acetylhomoserine (thiol)-lyase: FPL18_08335.
* Acyl-[acyl-carrier protein] <=> trans-2,3-Dehydroacyl-[acyl-carrier protein]. Acyl-[acyl-carrier protein] + NADP+ <=> trans-2,3-Dehydroacyl-[acyl-carrier protein] + NADPH + H+ (R01404, EC 1.3.1.10). Catalysed by enoyl-[acyl-carrier protein] reductase I: FPL18_04125.
* Cob(I)alamin <=> Cobamide coenzyme. ATP + Cob(I)alamin <=> Triphosphate + Cobamide coenzyme (R01492, EC 2.5.1.17). Catalysed by cob(I)alamin adenosyltransferase: FPL18_10330.
* Deoxycytidine <=> dCMP. dCMP + H2O <=> Deoxycytidine + Orthophosphate (R01664, EC 3.1.3.5). Catalysed by 5'-nucleotidase: FPL18_10355; 5'/3'-nucleotidase: surE.
* Pyridoxal <=> Pyridoxamine. Pyridoxamine + H2O + Oxygen <=> Pyridoxal + Ammonia + Hydrogen peroxide (R01710, EC 1.4.3.5). Catalysed by pyridoxamine 5'-phosphate oxidase: pdxH.
* Pyridoxal <=> Pyridoxine. Pyridoxine + Oxygen <=> Pyridoxal + Hydrogen peroxide (R01711, EC 1.4.3.5). Catalysed by pyridoxamine 5'-phosphate oxidase: pdxH.
* (R)-S-Lactoylglutathione <=> (R)-Lactate. (R)-S-Lactoylglutathione + H2O <=> Glutathione + (R)-Lactate (R01736, EC 3.1.2.6). Catalysed by hydroxyacylglutathione hydrolase: gloB (FPL18_00475), FPL18_04850.
* 2-Keto-D-gluconic acid <=> D-Gluconic acid. D-Gluconic acid + NADP+ <=> 2-Keto-D-gluconic acid + NADPH + H+ (R01739, EC 1.1.1.215). Catalysed by glyoxylate/hydroxypyruvate/2-ketogluconate reductase: FPL18_13220.
* O-Acetyl-L-homoserine <=> L-Homoserine. Acetyl-CoA + L-Homoserine <=> CoA + O-Acetyl-L-homoserine (R01776, EC 2.3.1.31). Catalysed by homoserine O-acetyltransferase/O-succinyltransferase: FPL18_09535.
* Quinate <=> 3-Dehydroquinate. Quinate + PQQ <=> PQQH2 + 3-Dehydroquinate (R01873, EC 1.1.5.8). Catalysed by quinate dehydrogenase (quinone): FPL18_19090.
* O-Acetyl-L-homoserine <=> L-Homocysteine. O-Acetyl-L-homoserine + Thiosulfate + Thioredoxin + H+ <=> L-Homocysteine + Sulfite + Thioredoxin disulfide + Acetate (R02026). Catalysed by O-acetylhomoserine (thiol)-lyase: FPL18_08335.
* Imidazole-4-acetaldehyde <=> Imidazole-4-acetate. Imidazole-4-acetaldehyde + NAD+ + H2O <=> Imidazole-4-acetate + NADH + H+ (R04065, EC 1.2.1.3). Catalysed by aldehyde dehydrogenase (NAD+): FPL18_15230.
* Arachidonate <=> Phosphatidylcholine. Phosphatidylcholine + H2O <=> 1-Acyl-sn-glycero-3-phosphocholine + Arachidonate (R01317, EC 3.1.1.4). Catalysed by phospholipase A1/A2: FPL18_17485.
* Nicotinamide-beta-riboside <=> Nicotinamide D-ribonucleotide. Nicotinamide D-ribonucleotide + H2O <=> Nicotinamide-beta-riboside + Orthophosphate (R02323, EC 3.1.3.5). Catalysed by 5'-nucleotidase: FPL18_10355; 5'/3'-nucleotidase: surE.
* Nicotinamide D-ribonucleotide <=> NAD+. NAD+ + H2O <=> AMP + Nicotinamide D-ribonucleotide (R00103, EC 3.6.1.22, 3.6.1.9). Catalysed by NAD+ diphosphatase: nudC; nucleoside triphosphate diphosphatase: mazG.
* Nicotinamide D-ribonucleotide <=> Nicotinamide. Nicotinamide D-ribonucleotide + Diphosphate <=> Nicotinamide + 5-Phospho-alpha-D-ribose 1-diphosphate (R01271, EC 2.4.2.12). Catalysed by nicotinamide phosphoribosyltransferase: FPL18_03260.
* Nicotinamide D-ribonucleotide <=> Nicotinate D-ribonucleotide. Nicotinamide D-ribonucleotide + H2O <=> Nicotinate D-ribonucleotide + Ammonia (R02322, EC 3.5.1.42). Catalysed by nicotinamide-nucleotide amidase: FPL18_15450.
* Deoxycytidine <=> Deoxyuridine. Deoxycytidine + H2O <=> Deoxyuridine + Ammonia (R02485, EC 3.5.4.5). Catalysed by cytidine deaminase: FPL18_07105.
* Deoxyuridine <=> dUMP. dUMP + H2O <=> Deoxyuridine + Orthophosphate (R02102, EC 3.1.3.5). Catalysed by 5'-nucleotidase: FPL18_10355; 5'/3'-nucleotidase: surE.
* (R)-S-Lactoylglutathione <=> Methylglyoxal. (R)-S-Lactoylglutathione <=> Glutathione + Methylglyoxal (R02530, EC 4.4.1.5). Catalysed by lactoylglutathione lyase: gloA (FPL18_13495).
* beta-D-Fructose 6-phosphate <=> alpha-D-Glucose 6-phosphate. alpha-D-Glucose 6-phosphate <=> beta-D-Fructose 6-phosphate (R02740, EC 5.3.1.9). Catalysed by glucose-6-phosphate isomerase: FPL18_06560.
* 3-Oxoacyl-[acyl-carrier protein] <=> (3R)-3-Hydroxyacyl-[acyl-carrier protein]. (3R)-3-Hydroxyacyl-[acyl-carrier protein] + NADP+ <=> 3-Oxoacyl-[acyl-carrier protein] + NADPH + H+ (R02767, EC 1.1.1.100). Catalysed by 3-oxoacyl-[acyl-carrier protein] reductase: FPL18_01500, fabG, FPL18_04810, FPL18_07175, FPL18_14285.
* (3R)-3-Hydroxyacyl-[acyl-carrier protein] <=> trans-2,3-Dehydroacyl-[acyl-carrier protein]. (3R)-3-Hydroxyacyl-[acyl-carrier protein] <=> trans-2,3-Dehydroacyl-[acyl-carrier protein] + H2O (R10208, EC 4.2.1.59). Catalysed by 3-hydroxyacyl-[acyl-carrier-protein] dehydratase: fabZ.
* UDP-N-acetylmuramoyl-L-alanine <=> UDP-N-acetylmuramoyl-L-alanyl-D-glutamate. ATP + UDP-N-acetylmuramoyl-L-alanine + D-Glutamate <=> ADP + Orthophosphate + UDP-N-acetylmuramoyl-L-alanyl-D-glutamate (R02783, EC 6.3.2.9). Catalysed by UDP-N-acetylmuramoylalanine--D-glutamate ligase: FPL18_05520.
* UDP-N-acetylmuramoyl-L-alanyl-gamma-D-glutamyl-L-lysine <=> UDPMurNAc(oyl-L-Ala-D-gamma-Glu-L-Lys-D-Ala-D-Ala). ATP + UDP-N-acetylmuramoyl-L-alanyl-gamma-D-glutamyl-L-lysine + D-Alanyl-D-alanine <=> ADP + Orthophosphate + UDPMurNAc(oyl-L-Ala-D-gamma-Glu-L-Lys-D-Ala-D-Ala) (R04573, EC 6.3.2.10). Catalysed by UDP-N-acetylmuramoyl-tripeptide--D-alanyl-D-alanine ligase: murF.
* UDPMurNAc(oyl-L-Ala-D-gamma-Glu-L-Lys-D-Ala-D-Ala) <=> MurAc(oyl-L-Ala-D-gamma-Glu-L-Lys-D-Ala-D-Ala)-diphospho-undecaprenol. UDPMurNAc(oyl-L-Ala-D-gamma-Glu-L-Lys-D-Ala-D-Ala) + di-trans,poly-cis-Undecaprenyl phosphate <=> UMP + MurAc(oyl-L-Ala-D-gamma-Glu-L-Lys-D-Ala-D-Ala)-diphospho-undecaprenol (R05629, EC 2.7.8.13). Catalysed by phospho-N-acetylmuramoyl-pentapeptide-transferase: FPL18_08460.
* MurAc(oyl-L-Ala-D-gamma-Glu-L-Lys-D-Ala-D-Ala)-diphospho-undecaprenol <=> Undecaprenyl-diphospho-N-acetylmuramoyl-(N-acetylglucosamine)-L-alanyl-gamma-D-glutamyl-L-lysyl-D-alanyl-D-alanine. MurAc(oyl-L-Ala-D-gamma-Glu-L-Lys-D-Ala-D-Ala)-diphospho-undecaprenol + UDP-N-acetyl-alpha-D-glucosamine <=> Undecaprenyl-diphospho-N-acetylmuramoyl-(N-acetylglucosamine)-L-alanyl-gamma-D-glutamyl-L-lysyl-D-alanyl-D-alanine + UDP (R05662, EC 2.4.1.227). Catalysed by UDP-N-acetylglucosamine--N-acetylmuramyl-(pentapeptide) pyrophosphoryl-undecaprenol N-acetylglucosamine transferase: murG.
* XTP <=> Xanthosine 5'-phosphate. XTP + H2O <=> Xanthosine 5'-phosphate + Diphosphate (R02720, EC 3.6.1.66). Catalysed by XTP/dITP diphosphohydrolase: rdgB.
* Pantetheine <=> Pantetheine 4'-phosphate. ATP + Pantetheine <=> ADP + Pantetheine 4'-phosphate (R02971, EC 2.7.1.33). Catalysed by type III pantothenate kinase: FPL18_02775.
* UDP-N-acetylmuramoyl-L-alanine <=> UDP-N-acetylmuramate. ATP + UDP-N-acetylmuramate + L-Alanine <=> ADP + Orthophosphate + UDP-N-acetylmuramoyl-L-alanine (R03193, EC 6.3.2.8). Catalysed by UDP-N-acetylmuramate--alanine ligase: murC (FPL18_07780).
* 4-Trimethylammoniobutanal <=> 4-Trimethylammoniobutanoate. 4-Trimethylammoniobutanal + NAD+ + H2O <=> 4-Trimethylammoniobutanoate + NADH + H+ (R03283, EC 1.2.1.3). Catalysed by aldehyde dehydrogenase (NAD+): FPL18_15230.
* 2-Carboxy-2,5-dihydro-5-oxofuran-2-acetate <=> 3-Carboxy-cis,cis-muconate (R03307, EC 5.5.1.2). Catalysed by 3-carboxy-cis,cis-muconate cycloisomerase: FPL18_19135.
* 3-Carboxy-cis,cis-muconate <=> 3,4-Dihydroxybenzoate. 3,4-Dihydroxybenzoate + Oxygen <=> 3-Carboxy-cis,cis-muconate (R01631, EC 1.13.11.3). Catalysed by protocatechuate 3,4-dioxygenase, alpha subunit: pcaG (FPL18_19110); protocatechuate 3,4-dioxygenase, beta subunit: pcaH (FPL18_19115).
* 2-Carboxy-2,5-dihydro-5-oxofuran-2-acetate <=> 2-Oxo-2,3-dihydrofuran-5-acetate. 2-Carboxy-2,5-dihydro-5-oxofuran-2-acetate <=> 2-Oxo-2,3-dihydrofuran-5-acetate + CO2 (R03470, EC 4.1.1.44). Catalysed by 4-carboxymuconolactone decarboxylase: FPL18_03970, pcaC (FPL18_19120).
* 3'-AMP <=> Adenosine. 3'-AMP + H2O <=> Adenosine + Orthophosphate (R01562, EC 3.1.3.6). Catalysed by 5'/3'-nucleotidase: surE.
* 3'-UMP <=> Uridine. 3'-UMP + H2O <=> Uridine + Orthophosphate (R01877, EC 3.1.3.6). Catalysed by 5'/3'-nucleotidase: surE.
* Carbamate <=> Carbamoyl phosphate. ATP + Carbamate <=> ADP + Carbamoyl phosphate (R01395, EC 6.3.5.5). Catalysed by carbamoyl-phosphate synthase large subunit: carB; carbamoyl-phosphate synthase small subunit: carA.
* L-Selenocysteine <=> L-Alanine + Hydrogen selenide. L-Selenocysteine + Reduced acceptor <=> Hydrogen selenide + L-Alanine + Acceptor (R03599, EC 4.4.1.16). Catalysed by cysteine desulfurase / selenocysteine lyase: FPL18_01130.
* Linoleate <=> Phosphatidylcholine. Phosphatidylcholine + H2O <=> 1-Acyl-sn-glycero-3-phosphocholine + Linoleate (R07064, EC 3.1.1.4). Catalysed by phospholipase A1/A2: FPL18_17485.
* Glutaminyl-tRNA <=> L-Glutamine. ATP + L-Glutamine + tRNA(Gln) <=> AMP + Diphosphate + Glutaminyl-tRNA (R03652, EC 6.1.1.18). Catalysed by glutaminyl-tRNA synthetase: FPL18_00085.
* Aminoacetone <=> Methylglyoxal. Aminoacetone + H2O + Oxygen <=> Methylglyoxal + Ammonia + Hydrogen peroxide (R02529, EC 1.4.3.21). Catalysed by primary-amine oxidase: tynA.
* Phylloquinone <=> Phylloquinol. Phylloquinone + NADH + H+ <=> Phylloquinol + NAD+ (R03816, EC 1.6.5.2). Catalysed by NAD(P)H dehydrogenase (quinone): FPL18_16180; NAD(P)H dehydrogenase (quinone): FPL18_02410, wrbA, FPL18_11310.
* Glutaminyl-tRNA <=> L-Glutamyl-tRNA(Gln). Glutaminyl-tRNA + L-Glutamate + Orthophosphate + ADP <=> L-Glutamyl-tRNA(Gln) + L-Glutamine + ATP + H2O (R03905, EC 6.3.5.7). Catalysed by aspartyl-tRNA(Asn)/glutamyl-tRNA(Gln) amidotransferase subunit A: gatA (FPL18_10900); aspartyl-tRNA(Asn)/glutamyl-tRNA(Gln) amidotransferase subunit B: gatB (FPL18_10895); aspartyl-tRNA(Asn)/glutamyl-tRNA(Gln) amidotransferase subunit C: gatC (FPL18_10905).
* 3'-CMP <=> Cytidine. 3'-CMP + H2O <=> Cytidine + Orthophosphate (R02370, EC 3.1.3.6). Catalysed by 5'/3'-nucleotidase: surE.
* 3-Hydroxyisovaleryl-CoA <=> 3-Methylcrotonyl-CoA. 3-Hydroxyisovaleryl-CoA <=> 3-Methylcrotonyl-CoA + H2O (R04137, EC 4.2.1.17). Catalysed by enoyl-CoA hydratase: FPL18_06295, FPL18_15765; 3-hydroxyacyl-CoA dehydrogenase / enoyl-CoA hydratase / 3-hydroxybutyryl-CoA epimerase: FPL18_10470; 3-hydroxyacyl-CoA dehydrogenase / enoyl-CoA hydratase / 3-hydroxybutyryl-CoA epimerase / enoyl-CoA isomerase: fadB.
* (2S,3S)-3-Hydroxy-2-methylbutanoyl-CoA <=> 2-Methylacetoacetyl-CoA. (2S,3S)-3-Hydroxy-2-methylbutanoyl-CoA + NAD+ <=> 2-Methylacetoacetyl-CoA + NADH + H+ (R04203, EC 1.1.1.35). Catalysed by 3-hydroxyacyl-CoA dehydrogenase / enoyl-CoA hydratase / 3-hydroxybutyryl-CoA epimerase: FPL18_10470; 3-hydroxyacyl-CoA dehydrogenase / enoyl-CoA hydratase / 3-hydroxybutyryl-CoA epimerase / enoyl-CoA isomerase: fadB.
* (2S,3S)-3-Hydroxy-2-methylbutanoyl-CoA <=> 2-Methylbut-2-enoyl-CoA. (2S,3S)-3-Hydroxy-2-methylbutanoyl-CoA <=> 2-Methylbut-2-enoyl-CoA + H2O (R04204, EC 4.2.1.17). Catalysed by enoyl-CoA hydratase: FPL18_06295, FPL18_15765; 3-hydroxyacyl-CoA dehydrogenase / enoyl-CoA hydratase / 3-hydroxybutyryl-CoA epimerase: FPL18_10470; 3-hydroxyacyl-CoA dehydrogenase / enoyl-CoA hydratase / 3-hydroxybutyryl-CoA epimerase / enoyl-CoA isomerase: fadB.
* 2-Methylbut-2-enoyl-CoA <=> (S)-2-Methylbutanoyl-CoA. (S)-2-Methylbutanoyl-CoA + Acceptor <=> 2-Methylbut-2-enoyl-CoA + Reduced acceptor (R03172, EC 1.3.8.1, 1.3.8.7). Catalysed by butyryl-CoA dehydrogenase: FPL18_06300; acyl-CoA dehydrogenase: FPL18_06935, FPL18_09760, FPL18_15710.
* 4-Hydroxyphenylethanol <=> 4-Hydroxyphenylacetaldehyde. 4-Hydroxyphenylethanol + NAD+ <=> 4-Hydroxyphenylacetaldehyde + NADH + H+ (R04304, EC 1.1.1.90). Catalysed by aryl-alcohol dehydrogenase: FPL18_15815.
* O-1-Alk-1-enyl-2-acyl-sn-glycero-3-phosphoethanolamine <=> 1-Alkenyl-2-acylglycerol. O-1-Alk-1-enyl-2-acyl-sn-glycero-3-phosphoethanolamine + H2O <=> 1-Alkenyl-2-acylglycerol + Ethanolamine phosphate (R07381, EC 3.1.4.3). Catalysed by phospholipase C: FPL18_06660, FPL18_16175.
* Phenylpropanoate <=> cis-3-(Carboxy-ethyl)-3,5-cyclo-hexadiene-1,2-diol. Phenylpropanoate + Oxygen + NADH + H+ <=> cis-3-(Carboxy-ethyl)-3,5-cyclo-hexadiene-1,2-diol + NAD+ (R06782, EC 1.14.12.19). Catalysed by 3-phenylpropionate/trans-cinnamate dioxygenase ferredoxin reductase component: FPL18_13930.
* 5-Hydroxyindoleacetaldehyde <=> 5-Hydroxyindoleacetate. 5-Hydroxyindoleacetaldehyde + NAD+ + H2O <=> 5-Hydroxyindoleacetate + H+ + NADH (R04903, EC 1.2.1.3). Catalysed by aldehyde dehydrogenase (NAD+): FPL18_15230.
* L-Selenocystathionine <=> Selenohomocysteine. L-Selenocystathionine + H2O <=> Selenohomocysteine + Ammonia + Pyruvate (R04941, EC 4.4.1.13). Catalysed by cysteine-S-conjugate beta-lyase: FPL18_09115.
* Selenohomocysteine <=> L-Selenomethionine. Selenohomocysteine + 5-Methyltetrahydropteroyltri-L-glutamate <=> L-Selenomethionine + Tetrahydropteroyltri-L-glutamate (R09365, EC 2.1.1.13, 2.1.1.14). Catalysed by 5-methyltetrahydrofolate--homocysteine methyltransferase: metH; 5-methyltetrahydropteroyltriglutamate--homocysteine methyltransferase: FPL18_03190.
* L-Selenomethionine <=> Selenomethionyl-tRNA(Met). ATP + L-Selenomethionine + tRNA(Met) <=> AMP + Diphosphate + Selenomethionyl-tRNA(Met) (R04773, EC 6.1.1.10). Catalysed by methionyl-tRNA synthetase: metG (FPL18_02910).
* Guanosine 3'-phosphate <=> Guanosine. Guanosine 3'-phosphate + H2O <=> Guanosine + Orthophosphate (R02148, EC 3.1.3.6). Catalysed by 5'/3'-nucleotidase: surE.
* trans-3-Chloroacrylic acid <=> trans-3-Chloroallyl aldehyde. trans-3-Chloroallyl aldehyde + H2O <=> trans-3-Chloroacrylic acid + 2 H+ (R05237, EC 1.2.1.3). Catalysed by aldehyde dehydrogenase (NAD+): FPL18_15230.
* trans-3-Chloroallyl aldehyde <=> trans-3-Chloro-2-propene-1-ol. trans-3-Chloro-2-propene-1-ol + NAD+ <=> trans-3-Chloroallyl aldehyde + NADH + H+ (R05233, EC 1.1.1.1). Catalysed by S-(hydroxymethyl)glutathione dehydrogenase / alcohol dehydrogenase: FPL18_16885.
* cis-3-Chloroacrylic acid <=> cis-3-Chloroallyl aldehyde. cis-3-Chloroallyl aldehyde + H2O <=> cis-3-Chloroacrylic acid + 2 H+ (R05238, EC 1.2.1.3). Catalysed by aldehyde dehydrogenase (NAD+): FPL18_15230.
* cis-3-Chloroallyl aldehyde <=> cis-3-Chloro-2-propene-1-ol. cis-3-Chloro-2-propene-1-ol + NAD+ <=> cis-3-Chloroallyl aldehyde + NADH + H+ (R05234, EC 1.1.1.1). Catalysed by S-(hydroxymethyl)glutathione dehydrogenase / alcohol dehydrogenase: FPL18_16885.
* Chloroacetic acid <=> Chloroacetaldehyde. Chloroacetaldehyde + NAD+ + H2O <=> Chloroacetic acid + NADH + H+ (R05286, EC 1.2.1.3). Catalysed by aldehyde dehydrogenase (NAD+): FPL18_15230.
* Chloroacetic acid <=> Glycolate. Chloroacetic acid + H2O <=> Glycolate + Hydrochloric acid (R05287, EC 3.8.1.2). Catalysed by 2-haloacid dehalogenase: FPL18_16535.
* cis-2-Chloro-4-carboxymethylenebut-2-en-1,4-olide <=> 2-Chloromaleylacetate. cis-2-Chloro-4-carboxymethylenebut-2-en-1,4-olide + H2O <=> 2-Chloromaleylacetate (R05511, EC 3.1.1.45). Catalysed by carboxymethylenebutenolidase: FPL18_14055.
* (R,R)-Tartaric acid <=> 2-Hydroxy-3-oxosuccinate. (R,R)-Tartaric acid + NAD+ <=> 2-Hydroxy-3-oxosuccinate + NADH + H+ (R06180, EC 1.1.1.93). Catalysed by tartrate dehydrogenase/decarboxylase / D-malate dehydrogenase: FPL18_19195.
* 1-(1-Alkenyl)-sn-glycero-3-phosphoethanolamine <=> O-1-Alk-1-enyl-2-acyl-sn-glycero-3-phosphoethanolamine. O-1-Alk-1-enyl-2-acyl-sn-glycero-3-phosphoethanolamine + H2O <=> 1-(1-Alkenyl)-sn-glycero-3-phosphoethanolamine + Carboxylate (R07379, EC 3.1.1.4). Catalysed by phospholipase A1/A2: FPL18_17485.
* 2-Fluorobenzoate <=> 2-Fluorocyclohexadiene-cis,cis-1,2-diol-1-carboxylate. 2-Fluorobenzoate + NADH + H+ + Oxygen <=> 2-Fluorocyclohexadiene-cis,cis-1,2-diol-1-carboxylate + NAD+ (R08100, EC 1.14.12.10). Catalysed by benzoate/toluate 1,2-dioxygenase subunit alpha: benA; benzoate/toluate 1,2-dioxygenase subunit beta: benB; benzoate/toluate 1,2-dioxygenase reductase component: FPL18_02700.
* 3-Fluorobenzoate <=> 5-Fluorocyclohexadiene-cis,cis-1,2-diol-1-carboxylate. 3-Fluorobenzoate + NADH + H+ + Oxygen <=> 5-Fluorocyclohexadiene-cis,cis-1,2-diol-1-carboxylate + NAD+ (R08109, EC 1.14.12.10). Catalysed by benzoate/toluate 1,2-dioxygenase subunit alpha: benA; benzoate/toluate 1,2-dioxygenase subunit beta: benB; benzoate/toluate 1,2-dioxygenase reductase component: FPL18_02700.
* 5-Fluorocyclohexadiene-cis,cis-1,2-diol-1-carboxylate <=> 4-Fluorocatechol. 5-Fluorocyclohexadiene-cis,cis-1,2-diol-1-carboxylate + NAD+ <=> 4-Fluorocatechol + NADH + CO2 + H+ (R08112, EC 1.3.1.25). Catalysed by dihydroxycyclohexadiene carboxylate dehydrogenase: FPL18_02705.
* 4-Fluorocatechol <=> 3-Fluoro-cis,cis-muconate. 4-Fluorocatechol + Oxygen <=> 3-Fluoro-cis,cis-muconate (R08115, EC 1.13.11.1). Catalysed by catechol 1,2-dioxygenase: catA.
* 3-Fluoro-cis,cis-muconate <=> 4-Fluoromuconolactone (R08116, EC 5.5.1.1). Catalysed by muconate cycloisomerase: FPL18_01430.
* 4-Fluoromuconolactone <=> 2-Maleylacetate. 4-Fluoromuconolactone + H2O <=> 2-Maleylacetate + Hydrofluoric acid (R08121, EC 3.1.1.45). Catalysed by carboxymethylenebutenolidase: FPL18_14055.
* 4-Fluorobenzoate <=> 4-Fluorocyclohexadiene-cis,cis-1,2-diol-1-carboxylate. 4-Fluorobenzoate + NADH + H+ + Oxygen <=> 4-Fluorocyclohexadiene-cis,cis-1,2-diol-1-carboxylate + NAD+ (R08110, EC 1.14.12.10). Catalysed by benzoate/toluate 1,2-dioxygenase subunit alpha: benA; benzoate/toluate 1,2-dioxygenase subunit beta: benB; benzoate/toluate 1,2-dioxygenase reductase component: FPL18_02700.
* 4-Fluorocyclohexadiene-cis,cis-1,2-diol-1-carboxylate <=> 4-Fluorocatechol. 4-Fluorocyclohexadiene-cis,cis-1,2-diol-1-carboxylate + NAD+ <=> 4-Fluorocatechol + NADH + CO2 + H+ (R08113, EC 1.3.1.25). Catalysed by dihydroxycyclohexadiene carboxylate dehydrogenase: FPL18_02705.
* FADH2 <=> FAD. FADH2 + NAD+ <=> FAD + NADH + H+ (R09748, EC 1.5.1.36). Catalysed by 4-hydroxyphenylacetate 3-hydroxylase, reductase component: FPL18_01490.
* Reduced riboflavin <=> Riboflavin. Reduced riboflavin + NAD+ <=> Riboflavin + NADH + H+ (R09750, EC 1.5.1.36). Catalysed by 4-hydroxyphenylacetate 3-hydroxylase, reductase component: FPL18_01490.
* (S)-2-Aminobutanoate <=> 2-Oxobutanoate. (S)-2-Aminobutanoate + 2-Oxoglutarate <=> 2-Oxobutanoate + L-Glutamate (R10991, EC 2.6.1.42). Catalysed by branched-chain amino acid aminotransferase: FPL18_10130.
* (S)-2-Aminobutanoate <=> gamma-L-Glutamyl-L-2-aminobutyrate. ATP + L-Glutamate + (S)-2-Aminobutanoate <=> ADP + Orthophosphate + gamma-L-Glutamyl-L-2-aminobutyrate (R10993, EC 6.3.2.2). Catalysed by glutamate---cysteine ligase: FPL18_07555.
* gamma-L-Glutamyl-L-2-aminobutyrate <=> Ophthalmate. ATP + gamma-L-Glutamyl-L-2-aminobutyrate + Glycine <=> ADP + Orthophosphate + Ophthalmate (R10994, EC 6.3.2.3). Catalysed by glutathione synthase: gshB.
* H. pylori KDO2-lipid IVA <=> Stearoyl-KDO2-lipid IVA. Octadecanoyl-[acyl-carrier protein] + H. pylori KDO2-lipid IVA <=> Stearoyl-KDO2-lipid IVA + Acyl-carrier protein (R12193, EC 2.3.1.-). Catalysed by Kdo2-lipid IVA lauroyltransferase/acyltransferase: FPL18_00880, FPL18_01980, FPL18_04555, FPL18_10200.
* Acyl-[acyl-carrier protein] + Malonyl-[acyl-carrier protein] <=> 3-Oxoacyl-[acyl-carrier protein] + CO2 + Acyl-carrier protein (R02768, EC 2.3.1.179, 2.3.1.41). Catalysed by 3-oxoacyl-[acyl-carrier-protein] synthase I: FPL18_02340, FPL18_10030; 3-oxoacyl-[acyl-carrier-protein] synthase II: FPL18_10045.

## Other genes on the map
* cydX (FPL18_17530): cytochrome bd-I oxidase subunit CydX [K00424; EC 7.1.1.7]
* FPL18_10315: acyl-CoA desaturase [K00507; EC 1.14.19.1]
* FPL18_16695: acyl-CoA desaturase [K00507; EC 1.14.19.1]
* atpB (FPL18_06065): F0F1 ATP synthase subunit A [K02108]
* FPL18_06055: F0F1 ATP synthase subunit B [K02109]
* atpE (FPL18_06060): F0F1 ATP synthase subunit C [K02110]
* FPL18_06045: F0F1 ATP synthase subunit alpha [K02111; EC 7.1.2.2, 7.2.2.1]
* atpD (FPL18_06035): F0F1 ATP synthase subunit beta [K02112; EC 7.1.2.2, 7.2.2.1]
* FPL18_06050: F0F1 ATP synthase subunit delta [K02113]
* FPL18_06030: F0F1 ATP synthase subunit epsilon [K02114]
* atpG (FPL18_06040): F0F1 ATP synthase subunit gamma [K02115]
* cyoC (FPL18_00220): cytochrome o ubiquinol oxidase subunit III [K02299]
* FPL18_00225: cytochrome o ubiquinol oxidase subunit IV [K02300]
* ftsI (FPL18_08445): penicillin-binding protein PBP3 [K03587; EC 3.4.16.4]
* mtgA (FPL18_11940): monofunctional biosynthetic peptidoglycan transglycosylase [K03814; EC 2.4.99.28]
* FPL18_12000: NAD(P)/FAD-dependent oxidoreductase [K03885; EC 1.6.5.9]
* FPL18_16355: NAD(P)/FAD-dependent oxidoreductase [K03885; EC 1.6.5.9]
* mrcB (FPL18_18060): penicillin-binding protein 1B [K05365; EC 2.4.99.28, 3.4.16.4]
* ponA (FPL18_08470): penicillin-binding protein PBP1a [K05366; EC 2.4.99.28, 3.4.16.4]
* mrdA (FPL18_12275): penicillin-binding protein 2 [K05515; EC 3.4.16.4]
* FPL18_12005: D-alanyl-D-alanine carboxypeptidase PBP6B [K07258; EC 3.4.16.4]
* dacC (FPL18_13450): D-alanyl-D-alanine carboxypeptidase PBP5/6 [K07258; EC 3.4.16.4]
* FPL18_06670: acyl-CoA desaturase [K22769; EC 1.14.19.-]
* FPL18_12150: acyl-CoA desaturase [K22769; EC 1.14.19.-]
* FPL18_06675: iron-sulfur cluster-binding domain-containing protein [K22770]
* FPL18_12145: ferredoxin reductase [K22770]
* FPL18_09435: fumarylacetoacetate hydrolase family protein [K29029; EC 5.3.2.2]
* FPL18_06535: alpha-hydroxy-acid oxidizing protein [K29125; EC 1.1.5.15]
* FPL18_12975: alpha-hydroxy-acid oxidizing protein [K29125; EC 1.1.5.15]

## Modules complete in this genome
* Valine/isoleucine biosynthesis, pyruvate => valine / 2-oxobutanoate => isoleucine (M00019)
* Serine biosynthesis, glycerate-3P => serine (M00020)
* Cysteine biosynthesis, serine => cysteine (M00021)
* Shikimate pathway, phosphoenolpyruvate + erythrose-4P => chorismate (M00022)
* Tryptophan biosynthesis, chorismate => tryptophan (M00023)
* Phenylalanine biosynthesis, chorismate => phenylpyruvate => phenylalanine (M00024)
* Tetrahydrofolate biosynthesis, GTP => THF (M00126)
* Histidine biosynthesis, PRPP => histidine (M00026)
* Ornithine biosynthesis, glutamate => ornithine (M00028)
* De novo purine biosynthesis, PRPP + glutamine => IMP (M00048)
* Adenine ribonucleotide biosynthesis, IMP => ADP,ATP (M00049)
* Guanine ribonucleotide biosynthesis, IMP => GDP,GTP (M00050)
* Pyrimidine ribonucleotide biosynthesis, UMP => UDP/UTP,CDP/CTP (M00052)
* Deoxyribonucleotide biosynthesis, ADP/GDP/CDP/UDP => dATP/dGTP/dCTP/dUTP (M00053)
* Tyrosine biosynthesis, chorismate => arogenate => tyrosine (M00040)
* beta-Oxidation, acyl-CoA synthesis (M00086)
* Cytochrome bd ubiquinol oxidase (M00153)
* Histidine degradation, histidine => N-formiminoglutamate => glutamate (M00045)
* NADH:quinone oxidoreductase, prokaryotes (M00144)
* Succinate dehydrogenase, prokaryotes (M00149)
* Citrate cycle, first carbon oxidation, oxaloacetate => 2-oxoglutarate (M00010)
* Citrate cycle, second carbon oxidation, 2-oxoglutarate => oxaloacetate (M00011)
* Glyoxylate cycle (M00012)
* Gluconeogenesis, oxaloacetate => fructose-6P (M00003)
* PRPP biosynthesis, ribose-5P => PRPP (M00005)
* Glutathione biosynthesis, glutamate => glutathione (M00118)
* Pantothenate biosynthesis, valine/L-aspartate => pantothenate (M00119)
* Pentose phosphate pathway, non-oxidative phase, fructose-6P => ribose-5P (M00007)
* Citrate cycle (TCA cycle, Krebs cycle) (M00009)
* Proline biosynthesis, glutamate => proline (M00015)
* Lysine biosynthesis, succinyl-DAP pathway, aspartate => lysine (M00016)
* Threonine biosynthesis, aspartate => homoserine => threonine (M00018)
* Coenzyme A biosynthesis, pantothenate => CoA (M00120)
* Heme biosynthesis, plants and bacteria, glutamate => heme (M00121)
* Biotin biosynthesis, pimeloyl-ACP/CoA => biotin (M00123)
* Betaine biosynthesis, choline => betaine (M00555)
* Cytochrome o ubiquinol oxidase (M00417)
* Benzoate degradation, benzoate => catechol / methylbenzoate => methylcatechol (M00551)
* Anthranilate degradation, anthranilate => catechol (M00637)
* Catechol ortho-cleavage, catechol => 3-oxoadipate (M00568)
* Isoleucine biosynthesis, threonine => 2-oxobutanoate => isoleucine (M00570)
* Pimeloyl-ACP biosynthesis, BioC-BioH pathway, malonyl-ACP => pimeloyl-ACP (M00572)
* F-type ATPase, prokaryotes and chloroplasts (M00157)
* Phosphate acetyltransferase-acetate kinase pathway, acetyl-CoA => acetate (M00579)
* Leucine biosynthesis, 2-oxoisovalerate => 2-oxoisocaproate (M00432)
* Fatty acid biosynthesis, elongation (M00083)
* CAM (Crassulacean acid metabolism), dark (M00168)
* Pyruvate oxidation, pyruvate => acetyl-CoA (M00307)
* beta-Oxidation (M00087)
* Phosphatidylethanolamine (PE) biosynthesis, PA => PS => PE (M00093)
* Arginine biosynthesis, ornithine => arginine (M00844)
* Siroheme biosynthesis, glutamyl-tRNA => siroheme (M00846)
* Arginine succinyltransferase pathway, arginine => glutamate (M00879)
* Lipoic acid biosynthesis, plants and bacteria, octanoyl-ACP => dihydrolipoyl-E2/H (M00881)
* Pyrimidine deoxyribonucleotide biosynthesis, UDP => dTTP (M00938)
* Proline degradation, proline => glutamate (M00970)
* UDP-GlcNAc biosynthesis, prokaryotes, Fru-6P => UDP-GlcNAc (M00909)
* Thiamine salvage pathway, HMP/HET => TMP (M00899)
* UDP-MurNAc biosynthesis, Fru-6P => UDP-MurNAc (M00995)
* PreQ1 biosynthesis, GTP => 7-Aminomethyl-7-deazaguanine (M00988)
* UDP-GlcA/GalA biosynthesis, UDP-Glc => UDP-GlcA => UDP-GalA (M00999)
* UDP-ManNAcA biosynthesis, UDP-GlcNAc => UDP-ManNAcA (M01014)
* UDP-MurNAc biosynthesis, anhMurNAc => UDP-MurNAc (M00996)
* Methylcitrate cycle (M00982)

## Related pathways
* Glycolysis / Gluconeogenesis; Citrate cycle (TCA cycle); Pentose phosphate pathway; Pentose and glucuronate interconversions; Fructose and mannose metabolism; Galactose metabolism; Ascorbate and aldarate metabolism; Fatty acid biosynthesis; Fatty acid degradation; Ubiquinone and other terpenoid-quinone biosynthesis; Oxidative phosphorylation; Arginine biosynthesis; Purine metabolism; Pyrimidine metabolism; Alanine, aspartate and glutamate metabolism; Glycine, serine and threonine metabolism; Monobactam biosynthesis; Cysteine and methionine metabolism; Valine, leucine and isoleucine degradation; Valine, leucine and isoleucine biosynthesis; Lysine biosynthesis; Lysine degradation; Arginine and proline metabolism; Carbapenem biosynthesis; Histidine metabolism; Tyrosine metabolism; Phenylalanine metabolism; Chlorocyclohexane and chlorobenzene degradation; Benzoate degradation; Fluorobenzoate degradation; Tryptophan metabolism; Phenylalanine, tyrosine and tryptophan biosynthesis; Novobiocin biosynthesis; beta-Alanine metabolism; Taurine and hypotaurine metabolism; Selenocompound metabolism; Cyanoamino acid metabolism; D-Amino acid metabolism; Glutathione metabolism; Starch and sucrose metabolism; Amino sugar and nucleotide sugar metabolism; Streptomycin biosynthesis; Lipopolysaccharide biosynthesis; O-Antigen nucleotide sugar biosynthesis; Exopolysaccharide biosynthesis; Peptidoglycan biosynthesis; Teichoic acid biosynthesis; Glycerolipid metabolism; Inositol phosphate metabolism; Glycerophospholipid metabolism; Ether lipid metabolism; alpha-Linolenic acid metabolism; Sphingolipid metabolism; Pyruvate metabolism; Xylene degradation; Toluene degradation; Chloroalkane and chloroalkene degradation; Naphthalene degradation; Aminobenzoate degradation; Glyoxylate and dicarboxylate metabolism; Nitrotoluene degradation; Propanoate metabolism; Styrene degradation; Butanoate metabolism; C5-Branched dibasic acid metabolism; One carbon pool by folate; Methane metabolism; Carbon fixation by Calvin cycle; Other carbon fixation pathways; Thiamine metabolism; Riboflavin metabolism; Vitamin B6 metabolism; Nicotinate and nicotinamide metabolism; Pantothenate and CoA biosynthesis; Biotin metabolism; Lipoic acid metabolism; Folate biosynthesis; Porphyrin metabolism; Terpenoid backbone biosynthesis; Limonene degradation; Pinene, camphor and geraniol degradation; Nitrogen metabolism; Sulfur metabolism; Caprolactam degradation; Biosynthesis of various plant secondary metabolites; Biosynthesis of unsaturated fatty acids
